Xylene degradation in Hirschia baltica (strain ATCC 49814 / DSM 5838 / IFAM 1418)
Subsystem of Path2Models BMID000000140420, a genome-scale metabolic model of Hirschia baltica (strain ATCC 49814 / DSM 5838 / IFAM 1418). It holds 7 reactions and 9 genes.
The model assigns no subsystems; reactions are grouped by the KEGG pathway of their KEGG reaction, so a group may be only a fragment of its pathway. Arrows are two-way because the pipeline did not curate directions.

- H2O + 2-Hydroxy-2,4-pentadienoate <=> 4-hydroxy-2-oxopentanoate in the intracellular. R02601 (EC 4.2.1.-, 4.2.1.80), encoded by Hbal_2819 or MetaCyc_GHMV_2864_MONOMER. KEGG R02601.
- pyruvate + acetaldehyde <=> 4-hydroxy-2-oxopentanoate in the intracellular. 4-hydroxy-2-oxopentanoate pyruvate-lyase (acetaldehyde-forming) (EC 4.1.3.39), no gene assigned. KEGG R00750.
- H(+) + NADH(2-) + dioxygen + p-cumate <=> cis-5,6-dihydroxy-4-isopropylcyclohexa-1,3-dienecarboxylate + NAD(+) in the intracellular. R05247 (EC 1.13.11.-, 1.14.12.-), encoded by Hbal_2822. KEGG R05247.
- H(+) + NADH(2-) + acetyl-CoA(4-) <=> CoA + acetaldehyde + NAD(+) in the intracellular. acetaldehyde:NAD+ oxidoreductase (CoA-acetylating) (EC 1.2.1.10), encoded by MetaCyc_GHMV_179_MONOMER or MetaCyc_GHMV_2518_MONOMER or MetaCyc_GHMV_2546_MONOMER or MetaCyc_GHMV_2647_MONOMER or MetaCyc_GHMV_2743_MONOMER. KEGG R00228.
- 2-Hydroxy-cis-hex-2,4-dienoate + H2O <=> 4-hydroxy-2-oxohexanoate in the intracellular. R05297 (EC 4.2.1.132, 4.2.1.80), encoded by Hbal_2819. KEGG R05297, R05864.
- pyruvate + propanal <=> 4-hydroxy-2-oxohexanoate in the intracellular. R05298 (EC 4.1.3.-, 4.1.3.39), no gene assigned. KEGG R05298.
- 2-Hydroxy-5-methyl-cis,cis-muconate <=> 5-methyl-2-oxo-3-hexene-1,6-dioate in the intracellular. 2-Hydroxy-5-methyl-cis,cis-muconate 2-Oxo-5-methyl-cis-muconate isomerase (EC 5.3.2.-), encoded by Hbal_1038. KEGG R05389.